Model Exported from COBRA Toolbox (emilpaulitz/PCM): Sulfur metabolism
Organism: Arabidopsis thaliana
7 reactions and 7 genes.

reaction | equation | compartment | EC | gene rule | PMID
O3-acetyl-L-serine:hydrogen-sulfide 2-amino-2-carboxyethyltransferase; | Hydrosulfide + O-Acetyl-L-serine -> Acetate + Cysteine | chloroplast | 2.5.1.47 | LOC117857348 or LOC117857935 or lcl_NC_048267.1_prot_XP_034596753.1_720 | -
sulfite:oxygen oxidoreductase | H2O, water + O2, oxygen + Sulfite -> Hydrogen peroxide + Sulfate | chloroplast | 1.8.3.1 | - | -
3'-phospho-5'-adenylyl sulfate 3'-phosphohydrolase | H2O, water + 3'-Phosphoadenylyl sulfate -> Orthophosphate + 4 H+, proton + Adenosine 5-phosphosulfate | chloroplast | 3.1.3.7 | - | -
ATP:adenylylsulfate 3'-phosphotransferase | Adenosine 5-triphosphate + 3 H+, proton + Adenosine 5-phosphosulfate -> Adenosine 5-diphosphate + 3'-Phosphoadenylyl sulfate | chloroplast | 2.7.1.25 | APK [At2g14750] or APK4 [At5g67520] or AKN2 [At4g39940] | -
O4-succinyl-L-homoserine:hydrogen sulfide S-(3-amino-3-carboxypropyl)transferase; | H+, proton + Hydrosulfide + O-Succinyl-L-homoserine -> Homocysteine + Succinate | chloroplast | 2.5.1.48 | - | -
succinyl-CoA:L-homoserine O-succinyltransferase | H+, proton + Homoserine + Succinyl-CoA <-> Coenzyme A + O-Succinyl-L-homoserine | chloroplast | 2.3.1.46 | unknown gene | -
adenylylsulfate sulfohydrolase | H2O, water + Adenosine 5-phosphosulfate -> Adenosine 5-monophosphate + Sulfate + 2 H+, proton | chloroplast | 3.6.2.1 | HIT3 [At3g56490] | -